Pathway: Metabolic pathways - Salmonella enterica subsp. enterica serovar Newport SL254 (part 5 of 10)
KEGG pathway see01100
Organism: Salmonella enterica subsp. enterica serovar Newport SL254 (Prokaryotes > Bacteria > Enterobacteria > Salmonella)
Projected from a reference pathway through KEGG orthologs, so not all of it need apply to this organism.

Glycine cleavage system (module M00621, complete in this genome):
(1) Glycine + Lipoylprotein <=> [Protein]-S8-aminomethyldihydrolipoyllysine + CO2 (R03425, EC 1.4.4.2). Catalysed by glycine cleavage system P protein (glycine dehydrogenase): gcvP (SNSL254_A3288).
(2) [Protein]-S8-aminomethyldihydrolipoyllysine + Tetrahydrofolate <=> Dihydrolipoylprotein + 5,10-Methylenetetrahydrofolate + Ammonia (R04125, EC 2.1.2.10). Catalysed by glycine cleavage system T protein (aminomethyltransferase): gcvT (SNSL254_A3290).
(3) Dihydrolipoylprotein <=> Lipoylprotein. Dihydrolipoylprotein + NAD+ <=> Lipoylprotein + NADH + H+ (R03815, EC 1.8.1.4). Catalysed by dihydrolipoyl dehydrogenase: lpdA.
(4) From the substrate of step 2: Glycine + Tetrahydrofolate <=> Ammonia + 5,10-Methylenetetrahydrofolate. Glycine + Tetrahydrofolate + NAD+ <=> 5,10-Methylenetetrahydrofolate + Ammonia + CO2 + NADH + H+ (R01221, EC 1.4.1.27). Catalysed by glycine cleavage system P protein (glycine dehydrogenase): gcvP; dihydrolipoyl dehydrogenase: lpdA; glycine cleavage system T protein (aminomethyltransferase): gcvT; glycine cleavage system H protein: gcvH (SNSL254_A3289).

Galactose degradation, Leloir pathway, galactose => alpha-D-glucose-1P (module M00632, complete in this genome):
(1) D-Galactose <=> alpha-D-Galactose (R10619, EC 5.1.3.3). Catalysed by aldose 1-epimerase: galM (SNSL254_A0837), SNSL254_A4297.
(2) alpha-D-Galactose <=> alpha-D-Galactose 1-phosphate. ATP + alpha-D-Galactose <=> ADP + alpha-D-Galactose 1-phosphate (R01092, EC 2.7.1.6). Catalysed by galactokinase: galK (SNSL254_A0838).
(3) alpha-D-Galactose 1-phosphate + UDP-glucose <=> UDP-alpha-D-galactose + D-Glucose 1-phosphate. UDP-glucose + alpha-D-Galactose 1-phosphate <=> D-Glucose 1-phosphate + UDP-alpha-D-galactose (R00955, EC 2.7.7.12). Catalysed by UDPglucose--hexose-1-phosphate uridylyltransferase: galT (SNSL254_A0839).
(4) UDP-alpha-D-galactose <=> UDP-glucose. UDP-glucose <=> UDP-alpha-D-galactose (R00291, EC 5.1.3.2). Catalysed by UDP-glucose 4-epimerase: galE (SNSL254_A0840).

Leucine biosynthesis, 2-oxoisovalerate => 2-oxoisocaproate (module M00432, complete in this genome):
(1) 3-Methyl-2-oxobutanoic acid + Acetyl-CoA <=> alpha-Isopropylmalate. alpha-Isopropylmalate + CoA <=> Acetyl-CoA + 3-Methyl-2-oxobutanoic acid + H2O (R01213, EC 2.3.3.13). Catalysed by 2-isopropylmalate synthase: leuA (SNSL254_A0125).
(2) alpha-Isopropylmalate => (2R,3S)-3-Isopropylmalate. alpha-Isopropylmalate <=> 2-Isopropylmaleate + H2O (R03968, EC 4.2.1.33). Catalysed by 3-isopropylmalate/(R)-2-methylmalate dehydratase large subunit: leuC (SNSL254_A0123), leuC (SNSL254_A0370); 3-isopropylmalate/(R)-2-methylmalate dehydratase small subunit: leuD (SNSL254_A0122), leuD (SNSL254_A0371). Then: (2R,3S)-3-Isopropylmalate <=> 2-Isopropylmaleate + H2O (R04001, EC 4.2.1.33). Catalysed by 3-isopropylmalate/(R)-2-methylmalate dehydratase large subunit: leuC; 3-isopropylmalate/(R)-2-methylmalate dehydratase small subunit: leuD.
(3) (2R,3S)-3-Isopropylmalate <=> 4-Methyl-2-oxopentanoate. (2R,3S)-3-Isopropylmalate + NAD+ <=> (2S)-2-Isopropyl-3-oxosuccinate + NADH + H+ (R04426, EC 1.1.1.85). Catalysed by 3-isopropylmalate dehydrogenase: leuB (SNSL254_A0124). Then: 4-Methyl-2-oxopentanoate + CO2 <=> (2S)-2-Isopropyl-3-oxosuccinate (R01652). Non-enzymatic.

Fatty acid biosynthesis, initiation (module M00082, complete in this genome):
(1) Acetyl-CoA <=> Malonyl-CoA. ATP + Acetyl-CoA + HCO3- <=> ADP + Orthophosphate + Malonyl-CoA (R00742, EC 6.4.1.2). Catalysed by acetyl-CoA carboxylase, biotin carboxylase subunit: accC (SNSL254_A3643); acetyl-CoA carboxylase carboxyl transferase subunit alpha: accA (SNSL254_A0254); acetyl-CoA carboxylase carboxyl transferase subunit beta: accD (SNSL254_A2554); acetyl-CoA carboxylase biotin carboxyl carrier protein: accB (SNSL254_A3642).
(2) Malonyl-CoA <=> Malonyl-[acyl-carrier protein]. Malonyl-CoA + Acyl-carrier protein <=> CoA + Malonyl-[acyl-carrier protein] (R01626, EC 2.3.1.39). Catalysed by [acyl-carrier-protein] S-malonyltransferase: fabD (SNSL254_A1293).
(3) From the substrate of step 1: Acetyl-CoA <=> Acetyl-[acyl-carrier protein]. Reaction R01624. No gene is listed for this step.
(4) Acetyl-[acyl-carrier protein] + Malonyl-[acyl-carrier protein] <=> Acetoacetyl-[acp]. Reaction R04355 (SNSL254_A2567, fabF), as in step 1 of module M00083.
  Alternative to steps 3-4: Acetyl-CoA + Malonyl-[acyl-carrier protein] <=> Acetoacetyl-[acp]. Acetyl-CoA + Malonyl-[acyl-carrier protein] <=> Acetoacetyl-[acp] + CoA + CO2 (R10707, EC 2.3.1.180). Catalysed by 3-oxoacyl-[acyl-carrier-protein] synthase III: fabH (SNSL254_A1292).

Pyruvate oxidation, pyruvate => acetyl-CoA (module M00307, complete in this genome):
(1) Pyruvate + Thiamin diphosphate => 2-(alpha-Hydroxyethyl)thiamine diphosphate. Pyruvate + Thiamin diphosphate <=> 2-(alpha-Hydroxyethyl)thiamine diphosphate + CO2 (R00014, EC 1.2.4.1, 2.2.1.6). Catalysed by pyruvate dehydrogenase E1 component: aceE (SNSL254_A0165); acetolactate synthase I/II/III large subunit: ilvB, ilvG; acetolactate synthase I/III small subunit: ilvH, ilvN; acetolactate synthase II small subunit: ilvM.
(2) 2-(alpha-Hydroxyethyl)thiamine diphosphate + Enzyme N6-(lipoyl)lysine <=> [Dihydrolipoyllysine-residue acetyltransferase] S-acetyldihydrolipoyllysine + Thiamin diphosphate (R03270, EC 1.2.4.1). Catalysed by pyruvate dehydrogenase E1 component: aceE.
(3) [Dihydrolipoyllysine-residue acetyltransferase] S-acetyldihydrolipoyllysine => Acetyl-CoA + Enzyme N6-(dihydrolipoyl)lysine. Acetyl-CoA + Enzyme N6-(dihydrolipoyl)lysine <=> CoA + [Dihydrolipoyllysine-residue acetyltransferase] S-acetyldihydrolipoyllysine (R02569, EC 2.3.1.12). Catalysed by pyruvate dehydrogenase E2 component (dihydrolipoyllysine-residue acetyltransferase): aceF (SNSL254_A0166).
  Alternative to steps 1-3: Pyruvate <=> Acetyl-CoA. Pyruvate + CoA + NAD+ <=> Acetyl-CoA + CO2 + NADH + H+ (R00209, EC 1.2.1.104). Catalysed by pyruvate dehydrogenase E1 component: aceE; dihydrolipoyl dehydrogenase: lpdA; pyruvate dehydrogenase E2 component (dihydrolipoyllysine-residue acetyltransferase): aceF. Alternatively: 2 Reduced ferredoxin + Acetyl-CoA + CO2 + 2 H+ <=> 2 Oxidized ferredoxin + Pyruvate + CoA (R01196, EC 1.2.7.1). Catalysed by pyruvate-ferredoxin/flavodoxin oxidoreductase: nifJ (SNSL254_A1768). Alternatively: Pyruvate + CoA + Oxidized flavodoxin <=> Acetyl-CoA + CO2 + Reduced flavodoxin (R10866, EC 1.2.8.1). Catalysed by pyruvate-ferredoxin/flavodoxin oxidoreductase: nifJ.
(4) Enzyme N6-(dihydrolipoyl)lysine <=> Enzyme N6-(lipoyl)lysine. Reaction R07618 (lpdA), as in step 6 of module M00009.

dTDP-L-Rha biosynthesis, Glc-1P => dTDP-L-Rha (module M00793, complete in this genome):
(1) D-Glucose 1-phosphate <=> dTDP-glucose. dTTP + D-Glucose 1-phosphate <=> Diphosphate + dTDP-glucose (R02328, EC 2.7.7.24). Catalysed by glucose-1-phosphate thymidylyltransferase: rfbA (SNSL254_A2277).
(2) dTDP-glucose <=> dTDP-4-oxo-6-deoxy-D-glucose. dTDP-glucose <=> dTDP-4-oxo-6-deoxy-D-glucose + H2O (R06513, EC 4.2.1.46). Catalysed by dTDP-glucose 4,6-dehydratase: rfbB (SNSL254_A2279), rfbB2 (SNSL254_A4202).
(3) dTDP-4-oxo-6-deoxy-D-glucose <=> dTDP-4-dehydro-beta-L-rhamnose (R06514, EC 5.1.3.13). Catalysed by dTDP-4-dehydrorhamnose 3,5-epimerase: rfbC (SNSL254_A2276).
(4) dTDP-4-dehydro-beta-L-rhamnose <=> dTDP-L-rhamnose. dTDP-L-rhamnose + NADP+ <=> dTDP-4-dehydro-beta-L-rhamnose + NADPH + H+ (R02777, EC 1.1.1.133). Catalysed by dTDP-4-dehydrorhamnose reductase: rfbD (SNSL254_A2278).

Lipoic acid biosynthesis, plants and bacteria, octanoyl-ACP => dihydrolipoyl-E2/H (module M00881, complete in this genome):
(1) Octanoyl-[acp] <=> [Lipoyl-carrier protein E2]-N6-octanoyl-L-lysine. Octanoyl-[acp] + Lipoyl-carrier protein E2 <=> [Lipoyl-carrier protein E2]-N6-octanoyl-L-lysine + Acyl-carrier protein (R12427, EC 2.3.1.181). Catalysed by lipoyl(octanoyl) transferase: lipB (SNSL254_A0691).
(2) [Lipoyl-carrier protein E2]-N6-octanoyl-L-lysine <=> Enzyme N6-(dihydrolipoyl)lysine. [Lipoyl-carrier protein E2]-N6-octanoyl-L-lysine + [Fe-S] cluster scaffold protein carrying a [4Fe-4S]2+ cluster + 2 S-Adenosyl-L-methionine + 2 Reduced [2Fe-2S] ferredoxin + 8 H+ <=> Enzyme N6-(dihydrolipoyl)lysine + [Fe-S] cluster scaffold protein + 2 Hydrogen sulfide + 4 Fe2+ + 2 L-Methionine + 2 5'-Deoxyadenosine + 2 Oxidized [2Fe-2S] ferredoxin (R12423, EC 2.8.1.8). Catalysed by lipoyl synthase: lipA (SNSL254_A0688).
(3) From the substrate of step 1: Octanoyl-[acp] <=> [Glycine cleavage system H]-N6-octanoyl-L-lysine. Octanoyl-[acp] + Glycine cleavage system H <=> [Glycine cleavage system H]-N6-octanoyl-L-lysine + Acyl-carrier protein (R12428, EC 2.3.1.181). Catalysed by lipoyl(octanoyl) transferase: lipB.
(4) [Glycine cleavage system H]-N6-octanoyl-L-lysine <=> Dihydrolipoylprotein. [Glycine cleavage system H]-N6-octanoyl-L-lysine + [Fe-S] cluster scaffold protein carrying a [4Fe-4S]2+ cluster + 2 S-Adenosyl-L-methionine + 2 Reduced [2Fe-2S] ferredoxin + 8 H+ <=> Dihydrolipoylprotein + [Fe-S] cluster scaffold protein + 2 Hydrogen sulfide + 4 Fe2+ + 2 L-Methionine + 2 5'-Deoxyadenosine + 2 Oxidized [2Fe-2S] ferredoxin (R12424, EC 2.8.1.8). Catalysed by lipoyl synthase: lipA.

Thiamine salvage pathway, HMP/HET => TMP (module M00899, complete in this genome):
(1) 5-(2-Hydroxyethyl)-4-methylthiazole <=> 4-Methyl-5-(2-phosphooxyethyl)thiazole. ATP + 5-(2-Hydroxyethyl)-4-methylthiazole <=> ADP + 4-Methyl-5-(2-phosphooxyethyl)thiazole (R04448, EC 2.7.1.50). Catalysed by hydroxyethylthiazole kinase: thiM (SNSL254_A2334).
(2) New starting compound: 4-Amino-5-hydroxymethyl-2-methylpyrimidine <=> 4-Amino-2-methyl-5-(phosphooxymethyl)pyrimidine. ATP + 4-Amino-5-hydroxymethyl-2-methylpyrimidine <=> ADP + 4-Amino-2-methyl-5-(phosphooxymethyl)pyrimidine (R03471, EC 2.7.1.49). Catalysed by hydroxymethylpyrimidine/phosphomethylpyrimidine kinase: thiD.
(3) 4-Amino-2-methyl-5-(phosphooxymethyl)pyrimidine <=> 4-Amino-5-hydroxymethyl-2-methylpyrimidine diphosphate. Reaction R04509 (thiD), as in step 7 of module M00127.
(4) 4-Amino-5-hydroxymethyl-2-methylpyrimidine diphosphate + 4-Methyl-5-(2-phosphooxyethyl)thiazole <=> Thiamin monophosphate. 4-Amino-5-hydroxymethyl-2-methylpyrimidine diphosphate + 4-Methyl-5-(2-phosphooxyethyl)thiazole <=> Diphosphate + Thiamin monophosphate (R03223, EC 2.5.1.3). Catalysed by thiamine-phosphate pyrophosphorylase: thiE.

dTDP-D-Fuc4NAc biosynthesis, Glc-1P => dTDP-D-Fuc4NAc (module M01025, complete in this genome):
(1) D-Glucose 1-phosphate <=> dTDP-glucose. Reaction R02328 (rfbA), as in step 1 of module M00793.
(2) dTDP-glucose <=> dTDP-4-oxo-6-deoxy-D-glucose. Reaction R06513 (rfbB, rfbB2), as in step 2 of module M00793.
(3) dTDP-4-oxo-6-deoxy-D-glucose <=> dTDP-4-amino-4,6-dideoxy-D-galactose. dTDP-4-amino-4,6-dideoxy-D-galactose + 2-Oxoglutarate <=> dTDP-4-oxo-6-deoxy-D-glucose + L-Glutamate (R04438, EC 2.6.1.59). Catalysed by dTDP-4-amino-4,6-dideoxygalactose transaminase: wecE (SNSL254_A4205).
(4) dTDP-4-amino-4,6-dideoxy-D-galactose <=> dTDP-4-acetamido-4,6-dideoxy-alpha-D-galactose. Acetyl-CoA + dTDP-4-amino-4,6-dideoxy-D-galactose <=> CoA + dTDP-4-acetamido-4,6-dideoxy-alpha-D-galactose (R10142, EC 2.3.1.210). Catalysed by dTDP-4-amino-4,6-dideoxy-D-galactose acyltransferase: wecD (SNSL254_A4204).

Serine biosynthesis, glycerate-3P => serine (module M00020, complete in this genome):
(1) 3-Phospho-D-glycerate <=> 3-Phosphonooxypyruvate. 3-Phospho-D-glycerate + NAD+ <=> 3-Phosphonooxypyruvate + NADH + H+ (R01513, EC 1.1.1.95). Catalysed by D-3-phosphoglycerate dehydrogenase / 2-oxoglutarate reductase: serA (SNSL254_A3300).
(2) 3-Phosphonooxypyruvate <=> O-Phospho-L-serine. O-Phospho-L-serine + 2-Oxoglutarate <=> 3-Phosphonooxypyruvate + L-Glutamate (R04173, EC 2.6.1.52). Catalysed by phosphoserine aminotransferase: serC.
(3) O-Phospho-L-serine <=> L-Serine. O-Phospho-L-serine + H2O <=> L-Serine + Orthophosphate (R00582, EC 3.1.3.3). Catalysed by phosphoserine phosphatase: serB (SNSL254_A4936).

Phenylalanine biosynthesis, chorismate => phenylpyruvate => phenylalanine (module M00024, complete in this genome):
(1) Chorismate <=> Prephenate (R01715, EC 5.4.99.5). Catalysed by chorismate mutase: SNSL254_A1374; chorismate mutase / prephenate dehydratase: SNSL254_A2880; chorismate mutase / prephenate dehydrogenase: tyrA (SNSL254_A2882).
(2) Prephenate <=> Phenylpyruvate. Prephenate <=> Phenylpyruvate + H2O + CO2 (R01373, EC 4.2.1.51). Catalysed by chorismate mutase / prephenate dehydratase: SNSL254_A2880.
(3) Phenylpyruvate <=> L-Phenylalanine. L-Phenylalanine + 2-Oxoglutarate <=> Phenylpyruvate + L-Glutamate (R00694, EC 2.6.1.1, 2.6.1.57, 2.6.1.9). Catalysed by aspartate aminotransferase: aspC (SNSL254_A1031); histidinol-phosphate aminotransferase: hisC; aromatic-amino-acid transaminase: tyrB (SNSL254_A4592).

Tyrosine biosynthesis, chorismate => HPP => tyrosine (module M00025, complete in this genome):
(1) Chorismate <=> Prephenate. Reaction R01715 (SNSL254_A1374, SNSL254_A2880, tyrA), as in step 1 of module M00024.
(2) Prephenate <=> 3-(4-Hydroxyphenyl)pyruvate. Prephenate + NAD+ <=> 3-(4-Hydroxyphenyl)pyruvate + CO2 + NADH + H+ (R01728, EC 1.3.1.12). Catalysed by chorismate mutase / prephenate dehydrogenase: tyrA.
(3) 3-(4-Hydroxyphenyl)pyruvate <=> L-Tyrosine. L-Tyrosine + 2-Oxoglutarate <=> 3-(4-Hydroxyphenyl)pyruvate + L-Glutamate (R00734, EC 2.6.1.1, 2.6.1.57, 2.6.1.9). Catalysed by aspartate aminotransferase: aspC; histidinol-phosphate aminotransferase: hisC; aromatic-amino-acid transaminase: tyrB.

Proline biosynthesis, glutamate => proline (module M00015, complete in this genome):
(1) L-Glutamate <=> L-Glutamyl 5-phosphate. ATP + L-Glutamate <=> ADP + L-Glutamyl 5-phosphate (R00239, EC 2.7.2.11). Catalysed by glutamate 5-kinase: proB (SNSL254_A0362).
(2) L-Glutamyl 5-phosphate <=> L-Glutamate 5-semialdehyde. L-Glutamate 5-semialdehyde + Orthophosphate + NADP+ <=> L-Glutamyl 5-phosphate + NADPH + H+ (R03313, EC 1.2.1.41). Catalysed by glutamate-5-semialdehyde dehydrogenase: proA (SNSL254_A0363).
(3) L-Glutamate 5-semialdehyde <=> (S)-1-Pyrroline-5-carboxylate. L-Glutamate 5-semialdehyde <=> (S)-1-Pyrroline-5-carboxylate + H2O (R03314). Non-enzymatic.
(4) (S)-1-Pyrroline-5-carboxylate <=> L-Proline. L-Proline + NADP+ <=> (S)-1-Pyrroline-5-carboxylate + NADPH + H+ (R01251, EC 1.5.1.2). Catalysed by pyrroline-5-carboxylate reductase: proC (SNSL254_A0428).

UDP-Glc biosynthesis, Glc => UDP-Glc (module M00549, complete in this genome):
(1) alpha-D-Glucose <=> alpha-D-Glucose 6-phosphate. Reaction R01786 (glk), as in step 1 of module M00001.
(2) alpha-D-Glucose 6-phosphate <=> D-Glucose 1-phosphate. D-Glucose 1-phosphate <=> alpha-D-Glucose 6-phosphate (R00959, EC 5.4.2.2). Catalysed by phosphoglucomutase: pgm (SNSL254_A0758).
(3) D-Glucose 1-phosphate <=> UDP-glucose. UTP + D-Glucose 1-phosphate <=> Diphosphate + UDP-glucose (R00289, EC 2.7.7.9). Catalysed by UTP--glucose-1-phosphate uridylyltransferase: galU (SNSL254_A1879), galF (SNSL254_A2280).

Phosphatidylethanolamine (PE) biosynthesis, PA => PS => PE (module M00093, complete in this genome):
(1) Phosphatidate <=> CDP-diacylglycerol. CTP + Phosphatidate <=> Diphosphate + CDP-diacylglycerol (R01799, EC 2.7.7.41). Catalysed by phosphatidate cytidylyltransferase: cdsA1 (SNSL254_A0244).
(2) CDP-diacylglycerol <=> Phosphatidylserine. CDP-diacylglycerol + L-Serine <=> CMP + Phosphatidylserine (R01800, EC 2.7.8.8). Catalysed by CDP-diacylglycerol---serine O-phosphatidyltransferase: pssA (SNSL254_A2864).
(3) Phosphatidylserine <=> Phosphatidylethanolamine. Phosphatidylserine <=> Phosphatidylethanolamine + CO2 (R02055, EC 4.1.1.65). Catalysed by phosphatidylserine decarboxylase: psd (SNSL254_A4709).

Arginine biosynthesis, ornithine => arginine (module M00844, complete in this genome):
(1) Carbamoyl phosphate + L-Ornithine <=> L-Citrulline. Carbamoyl phosphate + L-Ornithine <=> Orthophosphate + L-Citrulline (R01398, EC 2.1.3.3). Catalysed by ornithine carbamoyltransferase: argF (SNSL254_A4811), argF (SNSL254_A4817).
(2) L-Citrulline + L-Aspartate <=> N-(L-Arginino)succinate. ATP + L-Citrulline + L-Aspartate <=> AMP + Diphosphate + N-(L-Arginino)succinate (R01954, EC 6.3.4.5). Catalysed by argininosuccinate synthase: argG (SNSL254_A3549).
(3) N-(L-Arginino)succinate <=> L-Arginine + Fumarate. N-(L-Arginino)succinate <=> Fumarate + L-Arginine (R01086, EC 4.3.2.1). Catalysed by argininosuccinate lyase: argH (SNSL254_A4454).

Sulfoquinovose degradation, sulfoglycolytic Embden-Meyerhof pathway, beta-sulfoquinovose => (S)-DHPS (module M01049, complete in this genome):
(1) 6-Sulfo-beta-D-quinovose <=> 6-Deoxy-6-sulfo-D-fructose (R10765, EC 5.3.1.31). Catalysed by sulfoquinovose isomerase: SNSL254_A4298.
(2) 6-Deoxy-6-sulfo-D-fructose <=> 6-Deoxy-6-sulfo-D-fructose 1-phosphate. ATP + 6-Deoxy-6-sulfo-D-fructose <=> ADP + 6-Deoxy-6-sulfo-D-fructose 1-phosphate (R10970, EC 2.7.1.184). Catalysed by sulfofructose kinase: SNSL254_A4302.
(3) 6-Deoxy-6-sulfo-D-fructose 1-phosphate <=> (2S)-3-Sulfolactaldehyde. 6-Deoxy-6-sulfo-D-fructose 1-phosphate <=> Glycerone phosphate + (2S)-3-Sulfolactaldehyde (R10760, EC 4.1.2.57). Catalysed by sulfofructosephosphate aldolase: SNSL254_A4299.
(4) (2S)-3-Sulfolactaldehyde <=> (2S)-2,3-Dihydroxypropane-1-sulfonate. (2S)-2,3-Dihydroxypropane-1-sulfonate + NAD+ <=> (2S)-3-Sulfolactaldehyde + NADH + H+ (R10719, EC 1.1.1.373). Catalysed by 4-hydroxybutyrate dehydrogenase / sulfolactaldehyde 3-reductase: SNSL254_A4300.

GDP-Man biosynthesis, Fru-6P => GDP-Man (module M01000, complete in this genome):
(1) D-Fructose 6-phosphate <=> D-Mannose 6-phosphate. D-Mannose 6-phosphate <=> D-Fructose 6-phosphate (R00772, EC 5.3.1.8). Catalysed by mannose-6-phosphate isomerase: manA (SNSL254_A1576).
(2) D-Mannose 6-phosphate <=> D-Mannose 1-phosphate (R01818, EC 5.4.2.8). Catalysed by phosphomannomutase: SNSL254_A2262, cpsG (SNSL254_A2286).
(3) D-Mannose 1-phosphate <=> GDP-mannose. GTP + D-Mannose 1-phosphate <=> Diphosphate + GDP-mannose (R00885, EC 2.7.7.13). Catalysed by mannose-1-phosphate guanylyltransferase: SNSL254_A2263, cpsB (SNSL254_A2287).

Cysteine biosynthesis, serine => cysteine (module M00021, complete in this genome):
(1) L-Serine <=> O-Acetyl-L-serine. L-Serine + Acetyl-CoA <=> O-Acetyl-L-serine + CoA (R00586, EC 2.3.1.30). Catalysed by serine O-acetyltransferase: cysE (SNSL254_A3979).
(2) O-Acetyl-L-serine + Hydrogen sulfide <=> L-Cysteine. O-Acetyl-L-serine + Hydrogen sulfide <=> L-Cysteine + Acetate (R00897, EC 2.5.1.47). Catalysed by cysteine synthase: SNSL254_A0507, cysK (SNSL254_A2623).

C10-C20 isoprenoid biosynthesis, bacteria (module M00364, complete in this genome):
(1) Dimethylallyl diphosphate + Isopentenyl diphosphate <=> Geranyl diphosphate. Dimethylallyl diphosphate + Isopentenyl diphosphate <=> Diphosphate + Geranyl diphosphate (R01658, EC 2.5.1.1). Catalysed by farnesyl diphosphate synthase: ispA (SNSL254_A0470).
(2) Geranyl diphosphate + Isopentenyl diphosphate <=> trans,trans-Farnesyl diphosphate. Geranyl diphosphate + Isopentenyl diphosphate <=> Diphosphate + trans,trans-Farnesyl diphosphate (R02003, EC 2.5.1.10). Catalysed by farnesyl diphosphate synthase: ispA.
(3) trans,trans-Farnesyl diphosphate + Isopentenyl diphosphate <=> Geranylgeranyl diphosphate. Reaction R02061. No gene is listed for this step.

Glutathione biosynthesis, glutamate => glutathione (module M00118, complete in this genome):
(1) L-Glutamate <=> gamma-L-Glutamyl-L-cysteine. ATP + L-Glutamate + L-Cysteine <=> ADP + Orthophosphate + gamma-L-Glutamyl-L-cysteine (R00894, EC 6.3.2.2). Catalysed by glutamate---cysteine ligase: gshA (SNSL254_A3020); glutamate---cysteine ligase / carboxylate-amine ligase: SNSL254_A0636.
(2) gamma-L-Glutamyl-L-cysteine <=> Glutathione. ATP + gamma-L-Glutamyl-L-cysteine + Glycine <=> ADP + Orthophosphate + Glutathione (R00497, EC 6.3.2.3). Catalysed by glutathione synthase: gshB (SNSL254_A3342).

Phosphate acetyltransferase-acetate kinase pathway, acetyl-CoA => acetate (module M00579, complete in this genome):
(1) Acetyl-CoA <=> Acetyl phosphate. Acetyl-CoA + Orthophosphate <=> CoA + Acetyl phosphate (R00230, EC 2.3.1.8). Catalysed by phosphotransacetylase: eutD (SNSL254_A2659); phosphate acetyltransferase: pta (SNSL254_A2524).
(2) Acetyl phosphate <=> Acetate. ATP + Acetate <=> ADP + Acetyl phosphate (R00315, EC 2.7.2.1). Catalysed by acetate kinase: ackA (SNSL254_A2523).

Glycogen degradation, glycogen => glucose-6P (module M00855, complete in this genome):
(1) Starch <=> D-Glucose 1-phosphate. Starch + Orthophosphate <=> Amylose + D-Glucose 1-phosphate (R02111, EC 2.4.1.1). Catalysed by glycogen phosphorylase: SNSL254_A3788, SNSL254_A3801; 4-alpha-glucanotransferase: malQ (SNSL254_A3787); glycogen debranching enzyme: glgX (SNSL254_A3804).
(2) D-Glucose 1-phosphate <=> D-Glucose 6-phosphate (R08639, EC 5.4.2.2). Catalysed by phosphoglucomutase: pgm.

Proline degradation, proline => glutamate (module M00970, complete in this genome):
(1) L-Proline <=> (S)-1-Pyrroline-5-carboxylate. L-Proline + Quinone <=> (S)-1-Pyrroline-5-carboxylate + Hydroquinone (R01253, EC 1.5.5.2). Catalysed by RHH-type transcriptional regulator, proline utilization regulon repressor / proline dehydrogenase / delta 1-pyrroline-5-carboxylate dehydrogenase: SNSL254_A1218.
(2) (S)-1-Pyrroline-5-carboxylate <=> L-Glutamate 5-semialdehyde. L-Glutamate 5-semialdehyde <=> (S)-1-Pyrroline-5-carboxylate + H2O (R03314). Non-enzymatic.
(3) L-Glutamate 5-semialdehyde <=> L-Glutamate. L-Glutamate 5-semialdehyde + NADP+ + H2O <=> L-Glutamate + NADPH + H+ (R13148, EC 1.2.1.88). Catalysed by RHH-type transcriptional regulator, proline utilization regulon repressor / proline dehydrogenase / delta 1-pyrroline-5-carboxylate dehydrogenase: SNSL254_A1218.

GDP-L-Fuc biosynthesis, GDP-Man => GDP-L-Fuc (module M01016, complete in this genome):
(1) GDP-mannose <=> GDP-4-dehydro-6-deoxy-D-mannose. GDP-mannose <=> GDP-4-dehydro-6-deoxy-D-mannose + H2O (R00888, EC 4.2.1.47). Catalysed by GDPmannose 4,6-dehydratase: gmd (SNSL254_A2291).
(2) GDP-4-dehydro-6-deoxy-D-mannose <=> GDP-L-fucose. GDP-L-fucose + NADP+ <=> GDP-4-dehydro-6-deoxy-D-mannose + NADPH + H+ (R05692, EC 1.1.1.271). Catalysed by GDP-L-fucose synthase: fcl (SNSL254_A2290).

UDP-ManNAcA biosynthesis, UDP-GlcNAc => UDP-ManNAcA (module M01014, complete in this genome):
(1) UDP-N-acetyl-alpha-D-glucosamine <=> UDP-N-acetyl-D-mannosamine (R00420, EC 5.1.3.14). Catalysed by UDP-N-acetylglucosamine 2-epimerase (non-hydrolysing): SNSL254_A4200.
(2) UDP-N-acetyl-D-mannosamine <=> UDP-N-acetyl-D-mannosaminouronate. UDP-N-acetyl-D-mannosamine + 2 NAD+ + H2O <=> UDP-N-acetyl-D-mannosaminouronate + 2 NADH + 2 H+ (R03317, EC 1.1.1.336). Catalysed by UDP-N-acetyl-D-mannosaminuronic acid dehydrogenase: SNSL254_A4201.

Cobalamin biosynthesis, anaerobic, uroporphyrinogen III => sirohydrochlorin => cobyrinate a,c-diamide (module M00924, partly present):
(1) Uroporphyrinogen III <=> Precorrin 2. Reaction R03194 (cysG, SNSL254_A4218), as in step 6 of module M00846.
(2) Precorrin 2 <=> Sirohydrochlorin. Reaction R03947 (cysG), as in step 7 of module M00846.
(3) Sirohydrochlorin <=> Cobalt-sirohydrochlorin. Sirohydrochlorin + Cobalt ion <=> Cobalt-sirohydrochlorin + 2 H+ (R05807, EC 4.99.1.3). Catalysed by sirohydrochlorin cobaltochelatase: SNSL254_A2201.
(4) Cobalt-sirohydrochlorin <=> Cobalt-factor III. Cobalt-sirohydrochlorin + S-Adenosyl-L-methionine <=> Cobalt-factor III + S-Adenosyl-L-homocysteine (R05808, EC 2.1.1.151). Catalysed by precorrin-2/cobalt-factor-2 C20-methyltransferase: cobI (SNSL254_A2200).
(5) Cobalt-factor III <=> Cobalt-precorrin 4. S-Adenosyl-L-methionine + Cobalt-factor III + Reduced acceptor <=> S-Adenosyl-L-homocysteine + Cobalt-precorrin 4 + Acceptor (R11580, EC 2.1.1.272). Catalysed by precorrin-3B C17-methyltransferase / cobalt-factor III methyltransferase: cobJ (SNSL254_A2203).
(6) Cobalt-precorrin 4 <=> Cobalt-precorrin 5A. Cobalt-precorrin 4 + S-Adenosyl-L-methionine <=> Cobalt-precorrin 5A + S-Adenosyl-L-homocysteine (R05810, EC 2.1.1.271). Catalysed by precorrin-4/cobalt-precorrin-4 C11-methyltransferase: cobM (SNSL254_A2205).
(7) Cobalt-precorrin 5A <=> Cobalt-precorrin 5B. Cobalt-precorrin 5A + H2O <=> Cobalt-precorrin 5B + Acetaldehyde (R07772, EC 3.7.1.12). Catalysed by cobalt-precorrin 5A hydrolase: SNSL254_A2204.
(8) Cobalt-precorrin 5B <=> Cobalt-precorrin 6. Cobalt-precorrin 5B + S-Adenosyl-L-methionine <=> Cobalt-precorrin 6 + S-Adenosyl-L-homocysteine (R07773, EC 2.1.1.195). Catalysed by cobalt-precorrin-5B (C1)-methyltransferase: cbiD (SNSL254_A2208).
(9) Cobalt-precorrin 6 <=> Cobalt-dihydro-precorrin 6. Cobalt-precorrin 6 + NADH + H+ <=> Cobalt-dihydro-precorrin 6 + NAD+ (R05812, EC 1.3.1.106). Catalysed by precorrin-6A/cobalt-precorrin-6A reductase: cobK (SNSL254_A2202).
(10) Cobalt-dihydro-precorrin 6 <=> Cobalt-precorrin 7. Cobalt-dihydro-precorrin 6 + S-Adenosyl-L-methionine <=> Cobalt-precorrin 7 + S-Adenosyl-L-homocysteine + CO2 (R07774, EC 2.1.1.196). Catalysed by cobalt-precorrin-6B (C15)-methyltransferase: SNSL254_A2206.
(11) Cobalt-precorrin 7 <=> Cobalt-precorrin 8. Cobalt-precorrin 7 + S-Adenosyl-L-methionine <=> Cobalt-precorrin 8 + S-Adenosyl-L-homocysteine (R07775, EC 2.1.1.289). Catalysed by cobalt-precorrin-7 (C5)-methyltransferase: cbiE (SNSL254_A2207).
(12) Cobalt-precorrin 8 <=> Cobyrinate (R05814, EC 5.4.99.60). Catalysed by precorrin-8X/cobalt-precorrin-8 methylmutase: SNSL254_A2209.
(13) Cobyrinate <=> Cob(II)yrinate a,c diamide. Cobyrinate + 2 L-Glutamine + 2 ATP + 2 H2O <=> Cob(II)yrinate a,c diamide + 2 L-Glutamate + 2 ADP + 2 Orthophosphate (R05815, EC 6.3.5.11). Catalysed by cobyrinic acid a,c-diamide synthase: cobB (SNSL254_A2211).

Pentose phosphate pathway (Pentose phosphate cycle) (module M00004, partly present):
(1) beta-D-Glucose 6-phosphate <=> D-Glucono-1,5-lactone 6-phosphate. Reaction R02736 (zwf), as in step 1 of module M00006. Alternatively: Reaction R10907 (zwf), as in step 1 of module M00006.
(2) D-Glucono-1,5-lactone 6-phosphate <=> 6-Phospho-D-gluconate. Reaction R02035 (SNSL254_A0849), as in step 2 of module M00006.
(3) 6-Phospho-D-gluconate <=> D-Ribulose 5-phosphate. Reaction R01528 (gnd), as in step 3 of module M00006. Alternatively: Reaction R10221 (gnd), as in step 3 of module M00006.
(4) D-Ribulose 5-phosphate <=> D-Xylulose 5-phosphate (R01529, EC 5.1.3.1). Catalysed by ribulose-phosphate 3-epimerase: rpe (SNSL254_A3755), SNSL254_A4409.
(5) From the product of step 3: D-Ribulose 5-phosphate <=> D-Ribose 5-phosphate. Reaction R01056. No gene is listed for this step.
(6) D-Ribose 5-phosphate + D-Xylulose 5-phosphate <=> Sedoheptulose 7-phosphate + D-Glyceraldehyde 3-phosphate. Sedoheptulose 7-phosphate + D-Glyceraldehyde 3-phosphate <=> D-Ribose 5-phosphate + D-Xylulose 5-phosphate (R01641, EC 2.2.1.1). Catalysed by transketolase: SNSL254_A2526, SNSL254_A2527, tkt (SNSL254_A2667), tktA (SNSL254_A3322).
(7) Sedoheptulose 7-phosphate + D-Glyceraldehyde 3-phosphate <=> D-Erythrose 4-phosphate + D-Fructose 6-phosphate (R08575, EC 2.2.1.2). Catalysed by transaldolase: tal2 (SNSL254_A0007), tal1 (SNSL254_A2666).
(8) D-Erythrose 4-phosphate + D-Xylulose 5-phosphate <=> D-Fructose 6-phosphate + D-Glyceraldehyde 3-phosphate. D-Fructose 6-phosphate + D-Glyceraldehyde 3-phosphate <=> D-Erythrose 4-phosphate + D-Xylulose 5-phosphate (R01067, EC 2.2.1.1). Catalysed by transketolase: SNSL254_A2526, SNSL254_A2527, tkt, tktA.
(9) D-Fructose 6-phosphate <=> alpha-D-Glucose 6-phosphate. Reaction R13199 (pgi), as in step 2 of module M00001.
(10) alpha-D-Glucose 6-phosphate <=> beta-D-Glucose 6-phosphate (R02739, EC 5.1.3.15, 5.3.1.9). Catalysed by glucose-6-phosphate 1-epimerase: SNSL254_A1400; glucose-6-phosphate isomerase: pgi.

Reductive citrate cycle (Arnon-Buchanan cycle) (module M00173, partly present):
(1) Acetyl-CoA <=> Pyruvate. Reaction R01196 (nifJ), as in the alternative to steps 1-3 of module M00307. Alternatively: Reaction R10866 (nifJ), as in the alternative to steps 1-3 of module M00307.
(2) Pyruvate <=> Phosphoenolpyruvate. ATP + Pyruvate + H2O <=> AMP + Phosphoenolpyruvate + Orthophosphate (R00199, EC 2.7.9.2). Catalysed by pyruvate, water dikinase: ppsA (SNSL254_A1461).
(3) Phosphoenolpyruvate <=> Oxaloacetate. Orthophosphate + Oxaloacetate <=> H2O + Phosphoenolpyruvate + CO2 (R00345, EC 4.1.1.31). Catalysed by phosphoenolpyruvate carboxylase: ppc (SNSL254_A4450).
(4) Oxaloacetate <=> (S)-Malate. Reaction R00342 (mdh), as in step 10 of module M00009.
(5) (S)-Malate <=> Fumarate. Reaction R01082 (SNSL254_A1501, SNSL254_A1577, fumB, SNSL254_A0826, SNSL254_A0825, fumC, SNSL254_A3317), as in step 9 of module M00009.
(6) Fumarate <=> Succinate. Reaction R02164 (sdhA, SNSL254_A0794, sdhC, sdhD, frdA, frdB, frdC, SNSL254_A4701), as in step 8 of module M00009.
(7) Succinate <=> Succinyl-CoA. Reaction R00405 (SNSL254_A0798, sucC), as in step 7 of module M00009.
(8) Succinyl-CoA <=> 2-Oxoglutarate. Reaction R01197. No gene is listed for this step.
(9) 2-Oxoglutarate <=> Isocitrate. Reaction R00267 (icd), as in step 3 of module M00009.
(10) Isocitrate <=> cis-Aconitate. Reaction R01900 (acnB, acnA), as in step 2 of module M00009.
(11) cis-Aconitate <=> Citrate. Reaction R01325 (acnB, acnA), as in step 2 of module M00009.
(12) Citrate <=> (3S)-Citryl-CoA. Reaction R01322. No gene is listed for this step.
(13) (3S)-Citryl-CoA <=> Oxaloacetate + Acetyl-CoA. Reaction R00354. No gene is listed for this step.

Reductive pentose phosphate cycle (Calvin cycle) (module M00165, partly present):
(1) CO2 + D-Ribulose 1,5-bisphosphate <=> 3-Phospho-D-glycerate. Reaction R00024. No gene is listed for this step.
(2) 3-Phospho-D-glycerate <=> 3-Phospho-D-glyceroyl phosphate. Reaction R01512 (pgk), as in step 7 of module M00001.
(3) 3-Phospho-D-glyceroyl phosphate <=> D-Glyceraldehyde 3-phosphate. Reaction R01061 (gapA), as in step 6 of module M00001.
(4) D-Glyceraldehyde 3-phosphate <=> Glycerone phosphate. Reaction R01015 (tpiA), as in step 5 of module M00001.
